Glyoxylate and dicarboxylate metabolism in an organism or community that the file does not name
Subsystem of Thaum_fixed (rlr2931/effective-tribble), a genome-scale metabolic model of an organism or community that the file does not name. It holds 9 reactions and 2 genes.
The model file names no subsystems; reactions are grouped by the subsystem or pathway that their identifiers have in BiGG, VMH, KEGG or MetaCyc, so a group may be only a fragment of its pathway.

- Hydroxypyruvate -> CO2 + Glycolaldehyde in the cytoplasm. hydroxypyruvate carboxy-lyase (glycolaldehyde-forming) (EC 4.1.1.40), no gene assigned.
- NAD + H2O + Glycolaldehyde -> H+ + NADH + Glycolate in the cytoplasm. glycolaldehyde:NAD + oxidoreductase (EC 1.2.1.21), no gene assigned.
- NAD + Glycolate <-> H+ + Glyoxalate + NADH in the cytoplasm. Glycolate:NAD + oxidoreductase (EC 1.1.1.26, 1.1.1.29), encoded by Nmar_0412.
- O2 + H2O + Glyoxalate -> H2O2 + Oxalate in the cytoplasm. Glyoxylate:oxygen oxidoreductase (EC 1.2.3.5), no gene assigned.
- H+ + Oxalate -> CO2 + Formate in the cytoplasm. Oxalate carboxy-lyase (EC 4.1.1.2), no gene assigned.
- 2 Glyoxalate -> CO2 + Tartronate semialdehyde in the cytoplasm. Glyoxylate carboxy-lyase (dimerizing) (EC 4.1.1.47), no gene assigned.
- NAD + Glycerate <-> H+ + NADH + Tartronate semialdehyde in the cytoplasm. (R)-Glycerate:NAD + oxidoreductase (EC 1.1.1.60), no gene assigned.
- H2O + 10-Formyltetrahydrofolate -> Tetrahydrofolate + Formate in the cytoplasm. 10-Formyltetrahydrofolate amidohydrolase (EC 3.5.1.10), encoded by Nmar_0223.
- NAD + Glycine + Tetrahydrofolate -> CO2 + H+ + NH3 + NADH + 5-10-Methylenetetrahydrofolate in the cytoplasm. glycine synthase (EC 1.4.4.2, 1.8.1.4, 2.1.2.10), no gene assigned.